AGORA 1.03 Listeria monocytogenes 4a L99: Pentose and glucuronate interconversions
Organism: Listeria monocytogenes 4a L99
3 reactions and 3 genes.

1. L-arabinitol:NADP oxidoreductase (ABTOXy)
   L-arabinitol + NADP+ ⇌ L-arabinose + H+ + NADPH  (cytosol)
   Genes: 565047.3.peg.844

2. Lacaldehyde reductase (R-propane-1,2-diol forming), NADPH (LCARRy)
   H+ + (R)-lactaldehyde + NADPH ⇌ (R)-propane-1,2-diol + NADP+  (cytosol)
   Genes: 565047.3.peg.1163

3. Rhamnulokinase (RMK2)
   ATP + L-xylulose ⇌ ADP + H+ + L-Xylulose 1-phosphate  (cytosol)
   Genes: 565047.3.peg.2957

Genes: 565047.3.peg.844, 565047.3.peg.1163, 565047.3.peg.2957